One subsystem of MGYG000316505.gff (ParkinsonLab/ChickenGIT_modeling), a genome-scale metabolic model of an organism or community that the file does not name: 4 reactions and 1 gene.

1. 4-Hydroxymuconic-semialdehyde:NAD+ oxidoreductase, EC 1.2.1.61
   H2O + NAD + 4-Hydroxymuconic semialdehyde => 2 H+ + NADH + Maleylacetate  (cytosol)
   Genes: MGYG000316505_7_53212_51797

2. 3-oxoadipate:NAD+ oxidoreductase, EC 1.3.1.32
   H+ + NADH + Maleylacetate => NAD + 3-Oxoadipate  (cytosol)
   Genes: MGYG000316505_7_53212_51797

3. 3-oxoadipate:NADP+ oxidoreductase, EC 1.3.1.32
   H+ + NADPH + Maleylacetate => NADP + 3-Oxoadipate  (cytosol)
   Genes: MGYG000316505_7_53212_51797

4. maleylacetate reductase, EC 1.3.1.32
   H+ + NADH + 5-Methylmaleylacetate => NAD + 2-Methyl-3-oxoadipate  (cytosol)
   Genes: MGYG000316505_7_53212_51797

Subsystem: 4-nitrophenol degradation I